One subsystem of AGORA2 Bacillus cereus BDRD Cer4, a genome-scale metabolic model of Bacillus cereus BDRD Cer4, version 2.01: 3 reactions and 3 genes.

1. 3alpha,7alpha,24-trihydroxy-5beta-cholestanoyl-CoA oxidoreductase (NAD)
   25(S)-trihydroxycoprostanoyl-CoA + Nicotinamide adenine dinucleotide <=> 3a,7a-Dihydroxy-5b-24-oxocholestanoyl-CoA + proton + Nicotinamide adenine dinucleotide - reduced  (cytosol)
   Genes: BCERE0015_RS24315

2. cholesterol ester acylhydrolase
   Water + cholesterol ester <=> R total 2 position + cholesterol + proton  (cytosol)
   Genes: BCERE0015_RS12440

3. ergosterol:NADP+ D24(241)-oxidoreductase
   Ergosterol + Nicotinamide adenine dinucleotide phosphate <=> Ergosta-5,7,22,24,(28)-tetraen-3beta-ol + proton + Nicotinamide adenine dinucleotide phosphate - reduced  (cytosol)
   Genes: WP_000008031.1

Subsystem: Steroid metabolism